Caccosoma_faecigallinarum_corn_gapFilled_adapted (ParkinsonLab/Chicken_microbiome): purine ribonucleosides degradation
Organism: an organism or community that the file does not name
16 reactions and 4 genes.

reaction | equation | compartment | EC | gene rule | PMID
Adenosine aminohydrolase | H2O + H+ + Adenosine → NH3 + Inosine | cytosol | 3.5.4.4 | - | -
inosine:phosphate alpha-D-ribosyltransferase | Phosphate + Inosine ⇌ Ribose 1-phosphate + HYXN | cytosol | 2.4.2.1 | k141_161_36099_36797 | -
Deoxyinosine:orthophosphate ribosyltransferase | Phosphate + Deoxyinosine ⇌ deoxyribose-1-phosphate + HYXN | cytosol | 2.4.2.2, 2.4.2.4 | k141_161_36099_36797 or k141_215_21885_23042 | -
Deoxyguanosine:orthophosphate ribosyltransferase | Phosphate + Deoxyguanosine ⇌ Guanine + deoxyribose-1-phosphate | cytosol | 2.4.2.2, 2.4.2.4 | k141_161_36099_36797 or k141_215_21885_23042 | -
guanosine:phosphate alpha-D-ribosyltransferase | Phosphate + Guanosine ⇌ Ribose 1-phosphate + Guanine | cytosol | 2.4.2.1 | k141_161_36099_36797 | -
D-Ribose 1,5-phosphomutase | Ribose 1-phosphate ⇌ ribose-5-phosphate | cytosol | 5.4.2.7, 2.7.5.6 | k141_112_18612_17185 or k141_210_156_1322 | -
Adenosine:phosphate alpha-D-ribosyltransferase | Phosphate + Adenosine ⇌ Adenine + Ribose 1-phosphate | cytosol | 2.4.2.1 | k141_161_36099_36797 | -
Deoxyadenosine:orthophosphate ribosyltransferase | Phosphate + Deoxyadenosine ⇌ Adenine + deoxyribose-1-phosphate | cytosol | 2.4.2.1 | k141_161_36099_36797 | -
deoxyuridine:orthophosphate 2-deoxy-D-ribosyltransferase | Phosphate + Deoxyuridine ⇌ Uracil + deoxyribose-1-phosphate | cytosol | 2.4.2.2, 2.4.2.4 | k141_161_36099_36797 or k141_215_21885_23042 | -
2-Deoxy-D-ribose 1-phosphate 1,5-phosphomutase | deoxyribose-1-phosphate ⇌ deoxyribose-5-phosphate | cytosol | 5.4.2.7, 2.7.5.6 | k141_210_156_1322 | -
purine-nucleoside:phosphate ribosyltransferase | Phosphate + Nebularine ⇌ Ribose 1-phosphate + Purine | cytosol | 2.4.2.1 | k141_161_36099_36797 | -
D-Ribose 1,5-phosphomutase | Ribose 1-phosphate ⇌ alpha-D-Ribose 5-phosphate | cytosol | 5.4.2.7, 2.7.5.6 | k141_112_18612_17185 or k141_210_156_1322 | -
N-Ribosylnicotinamide:orthophosphate ribosyltransferase | Phosphate + N-Ribosylnicotinamide → H+ + Ribose 1-phosphate + Nicotinamide | cytosol | 2.4.2.1 | k141_161_36099_36797 | -
Nicotinate D-ribonucleoside:orthophosphate ribosyltransferase | Phosphate + Nicotinate D-ribonucleoside → H+ + Ribose 1-phosphate + Niacin | cytosol | 2.4.2.1 | k141_161_36099_36797 | -
Xanthosine:orthophosphate ribosyltransferase | Phosphate + Xanthosine → Ribose 1-phosphate + XAN | cytosol | 2.4.2.1 | k141_161_36099_36797 | -
Deoxyadenosine aminohydrolase | H2O + H+ + Deoxyadenosine → NH3 + Deoxyinosine | cytosol | 3.5.4.4 | - | -